A KEGG organism pathway
Organism: Acinetobacter baumannii MDR-ZJ06 (Prokaryotes > Bacteria > other Gammaproteobacteria > Acinetobacter)
Projected from a reference pathway through KEGG orthologs, so not all of it need apply to this organism.

[Reaction sequence 1]
(1) Phosphoenolpyruvate + D-Erythrose 4-phosphate => 2-Dehydro-3-deoxy-D-arabino-heptonate 7-phosphate. Phosphoenolpyruvate + D-Erythrose 4-phosphate + H2O <=> 2-Dehydro-3-deoxy-D-arabino-heptonate 7-phosphate + Orthophosphate (R01826, EC 2.5.1.54). Catalysed by 3-deoxy-7-phosphoheptulonate synthase: ABZJ_01853, ABZJ_02199.
(2) 2-Dehydro-3-deoxy-D-arabino-heptonate 7-phosphate => 3-Dehydroquinate. 2-Dehydro-3-deoxy-D-arabino-heptonate 7-phosphate <=> 3-Dehydroquinate + Orthophosphate (R03083, EC 4.2.3.4). Catalysed by 3-dehydroquinate synthase: ABZJ_03573.
(3) 3-Dehydroquinate <=> 3-Dehydroshikimate. 3-Dehydroquinate <=> 3-Dehydroshikimate + H2O (R03084, EC 4.2.1.10). Catalysed by 3-dehydroquinate dehydratase I: ABZJ_02175; 3-dehydroquinate dehydratase II: aroQ (ABZJ_02317).
(4) 3-Dehydroshikimate <=> Shikimate. Shikimate + NADP+ <=> 3-Dehydroshikimate + NADPH + H+ (R02413, EC 1.1.1.25). Catalysed by shikimate dehydrogenase: ABZJ_03492.
(5) Shikimate => Shikimate 3-phosphate. ATP + Shikimate <=> ADP + Shikimate 3-phosphate (R02412, EC 2.7.1.71). Catalysed by shikimate kinase: aroK (ABZJ_03574).
(6) Shikimate 3-phosphate <=> 5-O-(1-Carboxyvinyl)-3-phosphoshikimate. Phosphoenolpyruvate + Shikimate 3-phosphate <=> Orthophosphate + 5-O-(1-Carboxyvinyl)-3-phosphoshikimate (R03460, EC 2.5.1.19). Catalysed by cyclohexadieny/prephenate dehydrogenase / 3-phosphoshikimate 1-carboxyvinyltransferase: ABZJ_02666.
(7) 5-O-(1-Carboxyvinyl)-3-phosphoshikimate => Chorismate. 5-O-(1-Carboxyvinyl)-3-phosphoshikimate <=> Chorismate + Orthophosphate (R01714, EC 4.2.3.5). Catalysed by chorismate synthase: ABZJ_01895.

[Reaction sequence 2]
(1) Chorismate => Anthranilate. Chorismate + Ammonia <=> Anthranilate + Pyruvate + H2O (R00985, EC 4.1.3.27). Catalysed by anthranilate synthase component I: trpE (ABZJ_00322); anthranilate synthase component II: ABZJ_02746. Alternatively: Chorismate + L-Glutamine <=> Anthranilate + Pyruvate + L-Glutamate (R00986, EC 4.1.3.27). Catalysed by anthranilate synthase component I: trpE; anthranilate synthase component II: ABZJ_02746.
(2) Anthranilate <=> N-(5-Phospho-D-ribosyl)anthranilate. N-(5-Phospho-D-ribosyl)anthranilate + Diphosphate <=> Anthranilate + 5-Phospho-alpha-D-ribose 1-diphosphate (R01073, EC 2.4.2.18). Catalysed by anthranilate phosphoribosyltransferase: trpD (ABZJ_02749).
(3) N-(5-Phospho-D-ribosyl)anthranilate <=> 1-(2-Carboxyphenylamino)-1-deoxy-D-ribulose 5-phosphate (R03509, EC 5.3.1.24). Catalysed by phosphoribosylanthranilate isomerase: ABZJ_03307.
(4) 1-(2-Carboxyphenylamino)-1-deoxy-D-ribulose 5-phosphate <=> Indoleglycerol phosphate. 1-(2-Carboxyphenylamino)-1-deoxy-D-ribulose 5-phosphate <=> Indoleglycerol phosphate + CO2 + H2O (R03508, EC 4.1.1.48). Catalysed by indole-3-glycerol phosphate synthase: ABZJ_02750.
(5) Indoleglycerol phosphate <=> L-Tryptophan. L-Serine + Indoleglycerol phosphate <=> L-Tryptophan + D-Glyceraldehyde 3-phosphate + H2O (R02722, EC 4.2.1.20). Catalysed by tryptophan synthase alpha chain: ABZJ_03300; tryptophan synthase beta chain: trpB (ABZJ_03306), trpB (ABZJ_01893).

[Reaction sequence 3]
(1) Chorismate <=> Prephenate (R01715, EC 5.4.99.5). Catalysed by chorismate mutase: ABZJ_02439; chorismate mutase / prephenate dehydratase: pheA (ABZJ_02667).
(2) Prephenate => Phenylpyruvate. Prephenate <=> Phenylpyruvate + H2O + CO2 (R01373, EC 4.2.1.51). Catalysed by chorismate mutase / prephenate dehydratase: pheA.
(3) Phenylpyruvate <=> L-Phenylalanine. L-Phenylalanine + 2-Oxoglutarate <=> Phenylpyruvate + L-Glutamate (R00694, EC 2.6.1.1, 2.6.1.57, 2.6.1.9). Catalysed by aspartate aminotransferase: ABZJ_02969; histidinol-phosphate aminotransferase: ABZJ_00667; aromatic-amino-acid transaminase: ABZJ_00103.

[Reaction sequence 4]
(1) Chorismate <=> Prephenate. Reaction R01715 (ABZJ_02439, pheA), as in step 1 of reaction sequence 3.
(2) Prephenate => L-Arogenate. Oxaloacetate + L-Arogenate <=> L-Aspartate + Prephenate (R01731, EC 2.6.1.57). Catalysed by aromatic-amino-acid transaminase: ABZJ_00103.
(3) L-Arogenate => L-Tyrosine. L-Arogenate + NAD+ <=> L-Tyrosine + CO2 + NADH + H+ (R00732, EC 1.3.1.43). Catalysed by cyclohexadieny/prephenate dehydrogenase / 3-phosphoshikimate 1-carboxyvinyltransferase: ABZJ_02666.

[Reaction sequence 5]
(1) Chorismate <=> Prephenate. Reaction R01715 (ABZJ_02439, pheA), as in step 1 of reaction sequence 3.
(2) Prephenate <=> 3-(4-Hydroxyphenyl)pyruvate. Prephenate + NAD+ <=> 3-(4-Hydroxyphenyl)pyruvate + CO2 + NADH + H+ (R01728, EC 1.3.1.12). Catalysed by cyclohexadieny/prephenate dehydrogenase / 3-phosphoshikimate 1-carboxyvinyltransferase: ABZJ_02666.
(3) 3-(4-Hydroxyphenyl)pyruvate <=> L-Tyrosine. L-Tyrosine + 2-Oxoglutarate <=> 3-(4-Hydroxyphenyl)pyruvate + L-Glutamate (R00734, EC 2.6.1.1, 2.6.1.57, 2.6.1.9). Catalysed by aspartate aminotransferase: ABZJ_02969; histidinol-phosphate aminotransferase: ABZJ_00667; aromatic-amino-acid transaminase: ABZJ_00103.

[Further reactions]
  L-Arogenate => L-Phenylalanine. L-Arogenate <=> L-Phenylalanine + H2O + CO2 (R00691, EC 4.2.1.51). Catalysed by chorismate mutase / prephenate dehydratase: pheA.
  3-Dehydroshikimate => 3,4-Dihydroxybenzoate. 3-Dehydroshikimate <=> 3,4-Dihydroxybenzoate + H2O (R01627, EC 4.2.1.118). Catalysed by 3-dehydroshikimate dehydratase: ABZJ_02174.
  Shikimate <=> 3-Dehydroshikimate. Shikimate + PQQ <=> 3-Dehydroshikimate + PQQH2 (R02415, EC 1.1.5.8). Catalysed by quinate dehydrogenase (quinone): ABZJ_00725, ABZJ_02172.
  Indoleglycerol phosphate <=> Indole. Indoleglycerol phosphate <=> Indole + D-Glyceraldehyde 3-phosphate (R02340, EC 4.2.1.20). Catalysed by tryptophan synthase alpha chain: ABZJ_03300; tryptophan synthase beta chain: trpB.
  Indole => L-Tryptophan. L-Serine + Indole <=> L-Tryptophan + H2O (R00674, EC 4.2.1.20). Catalysed by tryptophan synthase alpha chain: ABZJ_03300; tryptophan synthase beta chain: trpB.
  Quinate <=> 3-Dehydroquinate. Quinate + PQQ <=> PQQH2 + 3-Dehydroquinate (R01873, EC 1.1.5.8). Catalysed by quinate dehydrogenase (quinone): ABZJ_00725, ABZJ_02172.

The pathway described above: Phenylalanine, tyrosine and tryptophan biosynthesis - Acinetobacter baumannii MDR-ZJ06
KEGG pathway abz00400
Class: Metabolism > Amino acid metabolism

[Modules complete in this genome]
  Shikimate pathway, phosphoenolpyruvate + erythrose-4P => chorismate (M00022)
  Tryptophan biosynthesis, chorismate => tryptophan (M00023)
  Phenylalanine biosynthesis, chorismate => phenylpyruvate => phenylalanine (M00024)
  Tyrosine biosynthesis, chorismate => arogenate => tyrosine (M00040)
